Glycerophospholipid metabolism in Marinitoga piezophila (strain DSM 14283 / JCM 11233 / KA3)
Subsystem of Path2Models BMID000000142027, a genome-scale metabolic model of Marinitoga piezophila (strain DSM 14283 / JCM 11233 / KA3). It holds 15 reactions and 19 genes.
The model assigns no subsystems; reactions are grouped by the KEGG pathway of their KEGG reaction, so a group may be only a fragment of its pathway. Arrows are two-way because the pipeline did not curate directions.

1. sn-Glycero-3-phosphoethanolamine glycerophosphohydrolase (MNXR2803_i), EC 3.1.4.2, 3.1.4.46
   H2O + sn-glycero-3-phosphoethanolamine zwitterion ⇌ H(+) + ethanolamine + sn-glycerol 3-phosphate(2-)  (intracellular)
   Genes: Marpi_0008
   KEGG R01470

2. acyl-CoA:sn-glycerol-3-phosphate 1-O-acyltransferase (MNXR6027_i), EC 2.3.1.15
   CoA + 1-acyl-sn-glycerol 3-phosphate ⇌ acyl-CoA + sn-glycerol 3-phosphate(2-)  (intracellular)
   Genes: Marpi_0663 or Marpi_1641 or MetaCyc_GI5V_663_MONOMER
   KEGG R00851

3. acyl-CoA:1-acyl-sn-glycerol-3-phosphate 2-O-acyltransferase (MNXR7806_i), EC 2.3.1.51
   a 1,2-diacylglycerol-3-phosphate + CoA ⇌ 1-acyl-sn-glycerol 3-phosphate + acyl-CoA  (intracellular)
   Genes: Marpi_1870 or MetaCyc_GI5V_1869_MONOMER
   KEGG R02241

4. sn-Glycerol-3-phosphate:NAD+ 2-oxidoreductase (MNXR2438_i), EC 1.1.1.261, 1.1.1.8, 1.1.1.94
   H(+) + NADH(2-) + glycerone phosphate ⇌ sn-glycerol 3-phosphate(2-) + NAD(+)  (intracellular)
   Genes: Marpi_0846 or MetaCyc_GI5V_846_MONOMER
   KEGG R00842

5. sn-Glycerol-3-phosphate:NADP+ 2-oxidoreductase (MNXR2439_i), EC 1.1.1.261, 1.1.1.94
   H(+) + NADPH + glycerone phosphate ⇌ NADP(+) + sn-glycerol 3-phosphate(2-)  (intracellular)
   Genes: Marpi_0846 or MetaCyc_GI5V_846_MONOMER
   KEGG R00844

6. sn-Glycerol-3-phosphate:(acceptor) 2-oxidoreductase (MNXR55514_i), EC 1.1.5.3, 1.1.99.5
   H(+) + sn-glycerol 3-phosphate(2-) + FAD ⇌ H(+) + FADH2 + glycerone phosphate  (intracellular)
   Genes: Marpi_0711 or Marpi_1327
   KEGG R00848

7. CTP:sn-glycerol-3-phosphate cytidylyltransferase (MNXR2434_i), EC 2.7.7.39
   H(+) + diphosphate(3-) + CDP-glycerol(2-) ⇌ H(+) + CTP(3-) + sn-glycerol 3-phosphate(2-)  (intracellular)
   Genes: Marpi_1038 or MetaCyc_GI5V_1038_MONOMER
   KEGG R00856

8. CTP:phosphatidate cytidyltransferase (MNXR5890_i), EC 2.7.7.41
   H(+) + diphosphate(3-) + a CDP-diacylglycerol ⇌ H(+) + a 1,2-diacylglycerol-3-phosphate + CTP(3-)  (intracellular)
   Genes: Marpi_0074 or MetaCyc_GI5V_74_MONOMER
   KEGG R01799

9. ATP:1,2-diacylglycerol 3-phosphotransferase (MNXR1417_i), EC 2.7.1.107
   H(+) + a 1,2-diacylglycerol-3-phosphate + ADP ⇌ ATP + 1,2-diacyl-sn-glycerol  (intracellular)
   Genes: Marpi_1575 or MetaCyc_GI5V_1575_MONOMER
   KEGG R02240

10. 1,2-diacyl-sn-glycerol 3-phosphate phosphohydrolase (MNXR4097_i), EC 3.1.3.4, 3.1.3.81
   1,2-diacyl-sn-glycerol + phosphate ⇌ a 1,2-diacylglycerol-3-phosphate + H2O  (intracellular)
   Genes: Marpi_1575
   KEGG R02239

11. CTP:1,2-diacyl-sn-glycerol 3-phosphotransferase (MNXR61271_i), EC 2.7.1.174
   H(+) + a 1,2-diacylglycerol-3-phosphate + CDP ⇌ 1,2-diacyl-sn-glycerol + CTP(3-)  (intracellular)
   Genes: Marpi_1575
   KEGG R09944

12. sn-Glycero-3-phosphocholine glycerophosphohydrolase (MNXR2802_i), EC 3.1.4.2, 3.1.4.46
   H2O + L-alpha-glycerophosphocholine ⇌ H(+) + sn-glycerol 3-phosphate(2-) + choline  (intracellular)
   Genes: Marpi_0008
   KEGG R01030

13. CDP-diacylglycerol:sn-glycerol-3-phosphate 3-phosphatidyltransferase (MNXR1099_i), EC 2.7.8.5
   H(+) + CMP + 3-(3-sn-phosphatidyl)-sn-glycerol 1-phosphate ⇌ a CDP-diacylglycerol + sn-glycerol 3-phosphate(2-)  (intracellular)
   Genes: Marpi_1367 or MetaCyc_GI5V_1367_MONOMER
   KEGG R01801

14. Phosphatidylglycerophosphate phosphohydrolase (MNXR56093_i), EC 3.1.3.27
   H2O + 3-(3-sn-phosphatidyl)-sn-glycerol 1-phosphate ⇌ sn-glycerol 3-phosphate(2-) + phosphate  (intracellular)
   KEGG R02029

15. R02744 (MNXR56382_i), EC 3.1.1.5
   H2O + 2-acylglycerophosphocholine ⇌ H(+) + L-alpha-glycerophosphocholine + fatty acid anion  (intracellular)
   Genes: MetaCyc_GI5V_97_MONOMER
   KEGG R02744, R02747